A KEGG organism pathway
Organism: Acinetobacter baumannii AB031 (Prokaryotes > Bacteria > other Gammaproteobacteria > Acinetobacter)
Projected from a reference pathway through KEGG orthologs, so not all of it need apply to this organism.

Genes
  IX88_04350: RNA pyrophosphohydrolase [K08311; EC 3.6.1.-]
  IX88_04300: ribonuclease E [K08300; EC 3.1.26.12]
  IX88_14310: DEAD/DEAH box helicase [K03732; EC 5.6.2.7]
  eno (IX88_11655): enolase [K01689; EC 4.2.1.11]
  IX88_04100: polynucleotide phosphorylase/polyadenylase [K00962; EC 2.7.7.8]
  IX88_18190: ribonuclease R [K12573; EC 3.1.13.1]
  rho (IX88_05230): transcription termination factor Rho [K03628]
  dnaK (IX88_02335): molecular chaperone DnaK [K04043]
  groEL (IX88_16480): molecular chaperone GroEL [K04077; EC 5.6.1.7]
  IX88_13105: homocysteine methyltransferase [K03666]
  IX88_06965: polyphosphate kinase [K00937; EC 2.7.4.1]
  IX88_10755: polyphosphate kinase [K00937; EC 2.7.4.1]
  IX88_05120: poly(A) polymerase [K00970; EC 2.7.7.19]

Name of this pathway: RNA degradation - Acinetobacter baumannii AB031
KEGG pathway abaa03018
Class: Genetic Information Processing > Folding, sorting and degradation
